Organism: Saccharomyces cerevisiae S288C
Source: YMDB

Proteins:
Probable 1-acyl-sn-glycerol-3-phosphate acyltransferase (SLC1, YDL052C, P33333); Glycerol-3-phosphate O-acyltransferase 1 (GPT1, YBL011W, P32784); Glycerol-3-phosphate O-acyltransferase 2 (GPT2, YKR067W, P36148); Lysophospholipid acyltransferase (ALE1, YOR175C, Q08548); CDP-diacylglycerol--glycerol-3-phosphate 3-phosphatidyltransferase (PGS1, YCL004W, P25578); Phosphatidate cytidylyltransferase (CDS1, YBR029C, P38221); Cardiolipin synthase (CRD1, YDL142C, Q07560); Lipase 5 (TGL5, YOR081C, Q12043); Lipase 4 (TGL4, YKR089C, P36165); Phosphatidylglycerophosphatase GEP4, mitochondrial (GEP4, YHR100C, P38812); Taz1p (N1NWI7); Cld1p (N1P9W4); Mitochondrial distribution and morphology protein 35 (MDM35, YKL053C-A, O60200); Mitochondrial distribution and morphology protein 10 (MDM10, YAL010C, P18409); Maintenance of mitochondrial morphology protein 1 (MMM1, YLL006W, P41800); Mitochondrial distribution and morphology protein 34 (MDM34, YGL219C, P53083); Phosphatidate cytidylyltransferase, mitochondrial (TAM41, YGR046W, P53230); Protein UPS1, mitochondrial (UPS1, YLR193C, Q05776); Lysophosphatidic acid:oleoyl-CoA acyltransferase 1 (LOA1, YPR139C, Q06508); Mitochondrial distribution and morphology protein 12 (MDM12, YOL009C, Q92328)

Metabolites:
Coenzyme A; Glycerol 3-phosphate; Pyrophosphate; LPA(16:0/0:0); Cytidine triphosphate; Palmityl-CoA; Dihydroxyacetone phosphate; Cytidine monophosphate; NADPH; NADP; hexadec-2-enoyl-CoA; palmitoyl-CoA; hydron; water; phosphate; PA(16:0/16:1(9Z)); CL(10:0/14:0/20:0/20:0); 1-MLCL(0:0/14:0/20:0/20:0); 2-MLCL(14:0/20:0/20:0/0:0); CDP-DG(10:0/14:0); CDP-DG(20:0/20:0); PA(10:0/14:0); PGP(16:0/16:0); PG(16:0/16:0); Glycerone phosphate

Reactions of these enzymes among the pathway's metabolites:
1. PA(10:0/14:0) + Hydrogen Ion + Cytidine triphosphate => Pyrophosphate + CDP-DG(10:0/14:0); enzyme: Phosphatidate cytidylyltransferase (CDS1), Phosphatidate cytidylyltransferase, mitochondrial (TAM41)
2. CDP-DG(10:0/14:0) + Glycerol 3-phosphate => PGP(16:0/16:0) + Hydrogen Ion + Cytidine monophosphate; enzyme: CDP-diacylglycerol--glycerol-3-phosphate 3-phosphatidyltransferase (PGS1)
3. PGP(16:0/16:0) + water => phosphate + PG(16:0/16:0); enzyme: Phosphatidylglycerophosphatase GEP4, mitochondrial (GEP4)
4. PG(16:0/16:0) + CDP-DG(20:0/20:0) => Cytidine monophosphate + Hydrogen Ion + CL(10:0/14:0/20:0/20:0); enzyme: Cardiolipin synthase (CRD1)
5. CL(10:0/14:0/20:0/20:0) => 1-MLCL(0:0/14:0/20:0/20:0); enzyme: Cld1p (N1P9W4)
6. 2-MLCL(14:0/20:0/20:0/0:0) => CL(10:0/14:0/20:0/20:0); enzyme: Taz1p (N1NWI7)

Pathway: Cardiolipin Biosynthesis CL(10:0/14:0/20:0/20:0) (PW004186)